De Novo Triacylglycerol Biosynthesis TG(18:0/14:0/20:4(8Z,11Z,14Z,17Z)) (PW170136)

Organism: Rattus norvegicus
Category: Metabolic
Propagated by homology from PW019134

Summary
A triglyceride (TG, triacylglycerol, TAG, or triacylglyceride) is an ester derived from glycerol and three fatty acids. Triglycerides are the main constituents of body fat in humans and other animals, as well as vegetable fat. They are also present in the blood to enable the bidirectional transference of adipose fat and blood glucose from the liver, and are a major component of human skin oils. (Wikipedia) De novo biosynthesis of triglycerides is also known as the phosphatidic acid pathway, and it is mainly associated with the liver and adipose tissue. All membrane-localized enzymes are coloured dark green in the image. First, dihydroxyacetone phosphate (or glycerone phosphate) from glycolysis is used by the cytosolic enzyme glycerol-3-phosphate dehydrogenase [NAD(+)] to synthesize sn-glycerol 3-phosphate. Second, the mitochondrial outer membrane enzyme glycerol-3-phosphate acyltransferase esterifies an acyl-group to the sn-1 position of sn-glycerol 3-phosphate to form 1-acyl-sn-glycerol 3-phosphate (lysophosphatidic acid or LPA). The next three steps are localized to the endoplasmic reticulum membrane. The enzyme 1-acyl-sn-glycerol-3-phosphate acyltransferase converts LPA into phosphatidic acid (1,2-diacyl-sn-glycerol 3-phosphate) by esterifying an acyl-group to the sn-2 position of the glycerol backbone. Next, magnesium-dependent phosphatidate phosphatase catalyzes the conversion of phosphatidic acid into diacylglycerol. Last, the enzyme diacylglycerol O-acyltransferase synthesizes triacylglycerol from diacylglycerol and a fatty acyl-CoA.

Proteins
Glycerol-3-phosphate dehydrogenase [NAD(+)], cytoplasmic (Gpd1, Q5I0F4)

Metabolites
Coenzyme A; DG(18:0/14:0/0:0); Dihydroxyacetone phosphate; Eicosatetraenoyl-CoA; Glycerol 3-phosphate; Hydrogen Ion; LysoPA(18:0/0:0); NAD; NADH; PA(18:0/14:0); Phosphate; Stearoyl-CoA; Tetradecanoyl-CoA ; TG(18:0/14:0/20:4(8Z,11Z,14Z,17Z)); Water

Reactions among these elements
1. Dihydroxyacetone phosphate + NADH => Glycerol 3-phosphate + NAD; enzyme: Glycerol-3-phosphate dehydrogenase [NAD(+)], cytoplasmic
2. Stearoyl-CoA + Glycerol 3-phosphate => Coenzyme A + LysoPA(18:0/0:0); enzyme: Glycerol-3-phosphate acyltransferase (Gpat2), glycerol-3-phosphate acyltransferase
3. LysoPA(18:0/0:0) + Tetradecanoyl-CoA  => Coenzyme A + PA(18:0/14:0); enzyme: 1-Acyl-sn-glycerol-3-phosphate acyltransferase
4. PA(18:0/14:0) + Water => DG(18:0/14:0/0:0) + Phosphate; enzyme: Phosphatidate phosphatase
5. DG(18:0/14:0/0:0) + Eicosatetraenoyl-CoA => TG(18:0/14:0/20:4(8Z,11Z,14Z,17Z)) + Coenzyme A; enzyme: Diacylglycerol O-acyltransferase